output_orthofinder_from_IAI1 (PaulineGHG/aucomana): glycolysis V (Pyrococcus)
Organism: an organism or community that the file does not name
7 reactions and 12 genes.

reaction | equation | compartment | EC | gene rule | PMID
2PGADEHYDRAT-RXN: putative enolase/dehydratase | 2-phospho-D-glycerate ⇌ H2O + phosphoenolpyruvate | cytosol | - | (UTI89_C4552) or (UTI89_C3148) or (UTI89_C1768) | -
PEPDEPHOS-RXN: pyruvate kinase I | phosphoenolpyruvate + ADP + H+ → pyruvate + ATP | cytosol | - | (UTI89_C1868) or (UTI89_C2058) | -
PEPSYNTH-RXN: phosphoenolpyruvate synthase | H2O + ATP + pyruvate ⇌ 2 H+ + phosphate + phosphoenolpyruvate + AMP | cytosol | - | UTI89_C1895 | -
3PGAREARR-RXN: phosphoglyceromutase 1 | 2-phospho-D-glycerate ⇌ 3-phospho-D-glycerate | cytosol | - | (UTI89_C0752) or (UTI89_C4157) | -
F16ALDOLASE-RXN: fructose-bisphosphate aldolase class I | β-D-fructose 1,6-bisphosphate ⇌ glycerone phosphate + D-glyceraldehyde 3-phosphate | cytosol | - | (UTI89_C2371) or (UTI89_C3308) | -
TRIOSEPISOMERIZATION-RXN: triosephosphate isomerase | D-glyceraldehyde 3-phosphate ⇌ glycerone phosphate | cytosol | - | UTI89_C4503 | -
PGLUCISOM-RXN: glucosephosphate isomerase | D-glucopyranose 6-phosphate ⇌ β-D-fructofuranose 6-phosphate | cytosol | - | UTI89_C4593 | -

Genes: UTI89_C4552, UTI89_C3148, UTI89_C1768, UTI89_C0752, UTI89_C4157, UTI89_C2371, UTI89_C3308, UTI89_C1868, UTI89_C2058, UTI89_C1895, UTI89_C4593, UTI89_C4503